A KEGG organism pathway
Organism: Flavobacterium cyclinae (Prokaryotes > Bacteria > Bacteroidota > Flavobacterium)
Derived from the reference map by orthology, which does not show that the pathway is active here.

Reaction sequence 1
1) D-Fructose 6-phosphate + D-Glyceraldehyde 3-phosphate <=> D-Erythrose 4-phosphate + D-Xylulose 5-phosphate (R01067, EC 2.2.1.1). Catalysed by transketolase: LOS86_04550, LOS86_04555.
2) D-Erythrose 4-phosphate + D-Fructose 6-phosphate <=> Sedoheptulose 7-phosphate + D-Glyceraldehyde 3-phosphate. Sedoheptulose 7-phosphate + D-Glyceraldehyde 3-phosphate <=> D-Erythrose 4-phosphate + D-Fructose 6-phosphate (R08575, EC 2.2.1.2). Catalysed by transaldolase: fsa (LOS86_05825).
3) Sedoheptulose 7-phosphate + D-Glyceraldehyde 3-phosphate <=> D-Ribose 5-phosphate + D-Xylulose 5-phosphate (R01641, EC 2.2.1.1). Catalysed by transketolase: LOS86_04550, LOS86_04555.
4) D-Xylulose 5-phosphate <=> D-Ribulose 5-phosphate. D-Ribulose 5-phosphate <=> D-Xylulose 5-phosphate (R01529, EC 5.1.3.1). Catalysed by ribulose-phosphate 3-epimerase: rpe (LOS86_02750).
5) D-Ribulose 5-phosphate <=> D-Ribose 5-phosphate. D-Ribose 5-phosphate <=> D-Ribulose 5-phosphate (R01056, EC 5.3.1.6). Catalysed by ribose 5-phosphate isomerase B: rpiB (LOS86_00265).

Reaction sequence 2 (genes listed for only part of it)
1) CO2 + D-Ribulose 1,5-bisphosphate <=> 3-Phospho-D-glycerate. Reaction R00024. No gene is listed for this step.
2) 3-Phospho-D-glycerate <=> 3-Phospho-D-glyceroyl phosphate. ATP + 3-Phospho-D-glycerate <=> ADP + 3-Phospho-D-glyceroyl phosphate (R01512, EC 2.7.2.3). Catalysed by phosphoglycerate kinase: LOS86_00155.
3) 3-Phospho-D-glyceroyl phosphate <=> D-Glyceraldehyde 3-phosphate. D-Glyceraldehyde 3-phosphate + Orthophosphate + NAD+ <=> 3-Phospho-D-glyceroyl phosphate + NADH + H+ (R01061, EC 1.2.1.12). Catalysed by glyceraldehyde 3-phosphate dehydrogenase (phosphorylating): gap (LOS86_03685), LOS86_03870, gap (LOS86_06415).
4) D-Glyceraldehyde 3-phosphate <=> Glycerone phosphate (R01015, EC 5.3.1.1). Catalysed by triosephosphate isomerase (TIM): tpiA (LOS86_05360).
5) D-Glyceraldehyde 3-phosphate + Glycerone phosphate <=> D-Fructose 1,6-bisphosphate. D-Fructose 1,6-bisphosphate <=> Glycerone phosphate + D-Glyceraldehyde 3-phosphate (R01068, EC 4.1.2.13). Catalysed by fructose-bisphosphate aldolase, class II: fbaA (LOS86_12325).
6) D-Fructose 1,6-bisphosphate <=> D-Fructose 6-phosphate. D-Fructose 1,6-bisphosphate + H2O <=> D-Fructose 6-phosphate + Orthophosphate (R00762, EC 3.1.3.11). Catalysed by fructose-1,6-bisphosphatase I: fbp (LOS86_12810).
7) D-Fructose 6-phosphate + D-Glyceraldehyde 3-phosphate <=> D-Erythrose 4-phosphate + D-Xylulose 5-phosphate. Reaction R01067 (LOS86_04550, LOS86_04555), as in step 1 of reaction sequence 1.
8) D-Erythrose 4-phosphate + Glycerone phosphate <=> Sedoheptulose 1,7-bisphosphate. Sedoheptulose 1,7-bisphosphate <=> Glycerone phosphate + D-Erythrose 4-phosphate (R01829, EC 4.1.2.13). Catalysed by fructose-bisphosphate aldolase, class II: fbaA.
9) From the product of step 7: D-Erythrose 4-phosphate + D-Fructose 6-phosphate <=> Sedoheptulose 7-phosphate + D-Glyceraldehyde 3-phosphate. Reaction R08575 (fsa), as in step 2 of reaction sequence 1.
10) From the product of step 8: Sedoheptulose 1,7-bisphosphate <=> Sedoheptulose 7-phosphate. Reaction R01845. No gene is listed for this step.
11) Sedoheptulose 7-phosphate + D-Glyceraldehyde 3-phosphate <=> D-Ribose 5-phosphate + D-Xylulose 5-phosphate. Reaction R01641 (LOS86_04550, LOS86_04555), as in step 3 of reaction sequence 1.
12) D-Ribose 5-phosphate <=> D-Ribulose 5-phosphate. Reaction R01056 (rpiB), as in step 5 of reaction sequence 1.
13) From the product of step 11: D-Xylulose 5-phosphate <=> D-Ribulose 5-phosphate. Reaction R01529 (rpe), as in step 4 of reaction sequence 1.
14) D-Ribulose 5-phosphate <=> D-Ribulose 1,5-bisphosphate. Reaction R01523. No gene is listed for this step.

Reaction sequence 3 (genes listed for only part of it)
1) Acetyl-CoA <=> Pyruvate. Reaction R01196 or R10866. No gene is listed for this step.
2) Pyruvate <=> Phosphoenolpyruvate. Reaction R00199 or R00206. No gene is listed for this step.
3) Phosphoenolpyruvate <=> Oxaloacetate. Reaction R00345. No gene is listed for this step.
* Alternative to steps 2-3: Pyruvate <=> Oxaloacetate. ATP + Pyruvate + HCO3- <=> ADP + Orthophosphate + Oxaloacetate (R00344, EC 6.4.1.1). Catalysed by pyruvate carboxylase subunit A: LOS86_09980.
4) Oxaloacetate <=> (S)-Malate. (S)-Malate + NAD+ <=> Oxaloacetate + NADH + H+ (R00342, EC 1.1.1.37). Catalysed by malate dehydrogenase: mdh (LOS86_10245).
5) (S)-Malate <=> Fumarate. (S)-Malate <=> Fumarate + H2O (R01082, EC 4.2.1.2). Catalysed by fumarate hydratase, class I: LOS86_00630.
6) Fumarate <=> Succinate. Quinone + Succinate <=> Hydroquinone + Fumarate (R02164, EC 1.3.5.1). Catalysed by succinate dehydrogenase flavoprotein subunit: LOS86_13165; succinate dehydrogenase iron-sulfur subunit: LOS86_13160.
7) Succinate <=> Succinyl-CoA. ATP + Succinate + CoA <=> ADP + Orthophosphate + Succinyl-CoA (R00405, EC 6.2.1.5). Catalysed by succinyl-CoA synthetase alpha subunit: sucD (LOS86_08460); succinyl-CoA synthetase beta subunit: sucC (LOS86_09490).
8) Succinyl-CoA <=> 2-Oxoglutarate. Reaction R01197. No gene is listed for this step.
9) 2-Oxoglutarate <=> Isocitrate. Isocitrate + NADP+ <=> 2-Oxoglutarate + CO2 + NADPH + H+ (R00267, EC 1.1.1.42). Catalysed by isocitrate dehydrogenase: LOS86_04995, LOS86_12980.
10) Isocitrate <=> cis-Aconitate. Isocitrate <=> cis-Aconitate + H2O (R01900, EC 4.2.1.3). Catalysed by aconitate hydratase: LOS86_10685; aconitate hydratase 2 / 2-methylisocitrate dehydratase: LOS86_10690.
11) cis-Aconitate <=> Citrate. Citrate <=> cis-Aconitate + H2O (R01325, EC 4.2.1.3). Catalysed by aconitate hydratase: LOS86_10685; aconitate hydratase 2 / 2-methylisocitrate dehydratase: LOS86_10690.
12) Citrate <=> (3S)-Citryl-CoA. Reaction R01322. No gene is listed for this step.
13) (3S)-Citryl-CoA <=> Oxaloacetate + Acetyl-CoA. Reaction R00354. No gene is listed for this step.

Reaction sequence 4 (genes listed for only part of it)
1) beta-D-Glucose 6-phosphate <=> D-Glucono-1,5-lactone 6-phosphate. Reaction R02736 or R10907. No gene is listed for this step.
2) D-Glucono-1,5-lactone 6-phosphate <=> 6-Phospho-D-gluconate. Reaction R02035. No gene is listed for this step.
3) 6-Phospho-D-gluconate <=> D-Ribulose 5-phosphate. Reaction R01528 or R10221. No gene is listed for this step.
4) D-Ribulose 5-phosphate <=> D-Xylulose 5-phosphate. Reaction R01529 (rpe), as in step 4 of reaction sequence 1.
5) From the product of step 3: D-Ribulose 5-phosphate <=> D-Ribose 5-phosphate. Reaction R01056 (rpiB), as in step 5 of reaction sequence 1.
6) D-Ribose 5-phosphate + D-Xylulose 5-phosphate <=> Sedoheptulose 7-phosphate + D-Glyceraldehyde 3-phosphate. Reaction R01641 (LOS86_04550, LOS86_04555), as in step 3 of reaction sequence 1.
7) Sedoheptulose 7-phosphate + D-Glyceraldehyde 3-phosphate <=> D-Erythrose 4-phosphate + D-Fructose 6-phosphate. Reaction R08575 (fsa), as in step 2 of reaction sequence 1.
8) D-Erythrose 4-phosphate + D-Xylulose 5-phosphate <=> D-Fructose 6-phosphate + D-Glyceraldehyde 3-phosphate. Reaction R01067 (LOS86_04550, LOS86_04555), as in step 1 of reaction sequence 1.
9) D-Fructose 6-phosphate <=> alpha-D-Glucose 6-phosphate. alpha-D-Glucose 6-phosphate <=> D-Fructose 6-phosphate (R13199, EC 5.3.1.9). Catalysed by glucose-6-phosphate isomerase: pgi (LOS86_13305).
10) alpha-D-Glucose 6-phosphate <=> beta-D-Glucose 6-phosphate (R02739, EC 5.3.1.9). Catalysed by glucose-6-phosphate isomerase: pgi.

Reaction sequence 5
1) Nitrate <=> Nitrite. Nitrite + Acceptor + H2O <=> Nitrate + Reduced acceptor (R00798, EC 1.7.99.-). Catalysed by assimilatory nitrate reductase catalytic subunit: LOS86_03225.
2) Nitrite <=> Nitric oxide. Nitric oxide + H2O + Ferricytochrome c <=> Nitrite + Ferrocytochrome c + H+ (R00783, EC 1.7.2.1). Catalysed by nitrite reductase (NO-forming): nirK (LOS86_03095). Alternatively: Nitric oxide + H2O + Oxidized azurin <=> Nitrite + Reduced azurin + H+ (R00785, EC 1.7.2.1). Catalysed by nitrite reductase (NO-forming): nirK.
3) Nitric oxide <=> Nitrous oxide. 2 Nitric oxide + 2 Ferrocytochrome c + 2 H+ <=> Nitrous oxide + 2 Ferricytochrome c + H2O (R00294, EC 1.7.2.5). Catalysed by nitric oxide reductase subunit C: LOS86_03125; nitric oxide reductase subunit B: LOS86_03130.
4) Nitrous oxide <=> Nitrogen. Nitrogen + 2 Ferricytochrome c + H2O <=> Nitrous oxide + 2 Ferrocytochrome c + 2 H+ (R02804, EC 1.7.2.4). Catalysed by nitrous-oxide reductase: nosZ (LOS86_03255).

Further reactions
* Acetyl-CoA <=> Malonyl-CoA. ATP + Acetyl-CoA + HCO3- <=> ADP + Orthophosphate + Malonyl-CoA (R00742, EC 6.4.1.2). Catalysed by acetyl-CoA carboxylase, biotin carboxylase subunit: accC (LOS86_13005); acetyl-CoA carboxylase carboxyl transferase subunit alpha: LOS86_04575; acetyl-CoA carboxylase carboxyl transferase subunit beta: accD (LOS86_12330); acetyl-CoA carboxylase biotin carboxyl carrier protein: accB (LOS86_13010).
* Propanoyl-CoA <=> (S)-Methylmalonyl-CoA. ATP + Propanoyl-CoA + HCO3- <=> ADP + Orthophosphate + (S)-Methylmalonyl-CoA (R01859, EC 6.4.1.3). Catalysed by propionyl-CoA carboxylase beta subunit: LOS86_09975.
* (S)-Methylmalonyl-CoA <=> (R)-Methylmalonyl-CoA. (R)-Methylmalonyl-CoA <=> (S)-Methylmalonyl-CoA (R02765, EC 5.1.99.1). Catalysed by methylmalonyl-CoA/ethylmalonyl-CoA epimerase: mce (LOS86_13050).
* (R)-Methylmalonyl-CoA <=> Succinyl-CoA (R00833, EC 5.4.99.2). Catalysed by methylmalonyl-CoA mutase: scpA (LOS86_03840), LOS86_03845.
* (S)-3-Hydroxybutanoyl-CoA <=> Acetoacetyl-CoA. (S)-3-Hydroxybutanoyl-CoA + NAD+ <=> Acetoacetyl-CoA + NADH + H+ (R01975, EC 1.1.1.35). Catalysed by 3-hydroxyacyl-CoA dehydrogenase: LOS86_08320.
* Acetoacetyl-CoA <=> Acetyl-CoA. 2 Acetyl-CoA <=> CoA + Acetoacetyl-CoA (R00238, EC 2.3.1.16, 2.3.1.9). Catalysed by acetyl-CoA C-acetyltransferase: LOS86_06345; acetyl-CoA acyltransferase: LOS86_08325.
* (2S)-Ethylmalonyl-CoA <=> (2R)-Ethylmalonyl-CoA (R09979, EC 5.1.99.1). Catalysed by methylmalonyl-CoA/ethylmalonyl-CoA epimerase: mce.
* Oxaloacetate + Acetyl-CoA <=> Citrate. Citrate + CoA <=> Acetyl-CoA + H2O + Oxaloacetate (R00351, EC 2.3.3.1). Catalysed by citrate synthase: LOS86_11465.
* Isocitrate <=> Oxalosuccinate. Isocitrate + NADP+ <=> Oxalosuccinate + NADPH + H+ (R01899, EC 1.1.1.42). Catalysed by isocitrate dehydrogenase: LOS86_04995, LOS86_12980.
* Oxalosuccinate <=> 2-Oxoglutarate. Oxalosuccinate <=> 2-Oxoglutarate + CO2 (R00268, EC 1.1.1.42). Catalysed by isocitrate dehydrogenase: LOS86_04995, LOS86_12980.
* 2-Oxoglutarate <=> L-Glutamate. L-Glutamate + NADP+ + H2O <=> 2-Oxoglutarate + Ammonia + NADPH + H+ (R00248, EC 1.4.1.4). Catalysed by glutamate dehydrogenase (NADP+): gdhA (LOS86_00760), gdhA (LOS86_13390).
* 5-Oxopentanoate <=> Glutarate. 5-Oxopentanoate + NAD+ + H2O <=> Glutarate + NADH + H+ (R02401, EC 1.2.1.20). Catalysed by succinate-semialdehyde dehydrogenase / glutarate-semialdehyde dehydrogenase: LOS86_01165.
* Glutaryl-CoA <=> Crotonoyl-CoA. Glutaryl-CoA + Electron-transferring flavoprotein <=> Crotonoyl-CoA + Reduced electron-transferring flavoprotein + CO2 (R02488, EC 1.3.8.6). Catalysed by glutaryl-CoA dehydrogenase: LOS86_01670.
* L-2-Aminoadipate 6-semialdehyde <=> L-2-Aminoadipate (R13037). Catalysed by L-aminoadipate-semialdehyde dehydrogenase: LOS86_13570.
* Glycine <=> L-Serine. 5,10-Methylenetetrahydrofolate + Glycine + H2O <=> Tetrahydrofolate + L-Serine (R00945, EC 2.1.2.1). Catalysed by glycine hydroxymethyltransferase: LOS86_09390.
* 2-Phospho-D-glycerate <=> Phosphoenolpyruvate. 2-Phospho-D-glycerate <=> Phosphoenolpyruvate + H2O (R00658, EC 4.2.1.11). Catalysed by enolase 1/2/3: eno (LOS86_11470).
* Phenylacetyl-CoA <=> 2-(1,2-Epoxy-1,2-dihydrophenyl)acetyl-CoA. Phenylacetyl-CoA + Oxygen + NADPH + H+ <=> 2-(1,2-Epoxy-1,2-dihydrophenyl)acetyl-CoA + H2O + NADP+ (R09838, EC 1.14.13.149). Catalysed by ring-1,2-phenylacetyl-CoA epoxidase subunit PaaE: LOS86_00490.
* (3S)-3-Hydroxyadipyl-CoA <=> 3-Oxoadipyl-CoA. (3S)-3-Hydroxyadipyl-CoA + NAD+ <=> 3-Oxoadipyl-CoA + NADH + H+ (R06941, EC 1.1.1.157). Catalysed by 3-hydroxybutyryl-CoA dehydrogenase: LOS86_09145.
* 3-Oxoadipyl-CoA <=> Succinyl-CoA. Succinyl-CoA + Acetyl-CoA <=> CoA + 3-Oxoadipyl-CoA (R00829, EC 2.3.1.16). Catalysed by acetyl-CoA acyltransferase: LOS86_08325.
* Coenzyme M 7-mercaptoheptanoylthreonine-phosphate heterodisulfide <=> Coenzyme B + Coenzyme M. Coenzyme M 7-mercaptoheptanoylthreonine-phosphate heterodisulfide + Dihydromethanophenazine <=> Coenzyme B + Coenzyme M + Methanophenazine (R04540, EC 1.8.98.1). Catalysed by heterodisulfide reductase subunit D: LOS86_06465.
* Acetate <=> Acetyl-CoA. ATP + Acetate + CoA <=> AMP + Diphosphate + Acetyl-CoA (R00235, EC 6.2.1.1). Catalysed by acetyl-CoA synthetase: acs (LOS86_07825).
* Formate + Tetrahydrofolate <=> 10-Formyltetrahydrofolate. Tetrahydrofolate + Formate + ATP <=> ADP + Orthophosphate + 10-Formyltetrahydrofolate (R00943, EC 6.3.4.3). Catalysed by formate--tetrahydrofolate ligase: LOS86_09900.
* 10-Formyltetrahydrofolate <=> 5,10-Methenyltetrahydrofolate. 5,10-Methenyltetrahydrofolate + H2O <=> 10-Formyltetrahydrofolate + H+ (R01655, EC 3.5.4.9). Catalysed by methylenetetrahydrofolate dehydrogenase (NADP+) / methenyltetrahydrofolate cyclohydrolase: LOS86_10725.
* 5,10-Methenyltetrahydrofolate <=> 5,10-Methylenetetrahydrofolate. 5,10-Methylenetetrahydrofolate + NADP+ <=> 5,10-Methenyltetrahydrofolate + NADPH (R01220, EC 1.5.1.5). Catalysed by methylenetetrahydrofolate dehydrogenase (NADP+) / methenyltetrahydrofolate cyclohydrolase: LOS86_10725.
* 5,10-Methylenetetrahydrofolate <=> 5-Methyltetrahydrofolate. 5-Methyltetrahydrofolate + NAD+ <=> 5,10-Methylenetetrahydrofolate + NADH + H+ (R07168, EC 1.5.1.54). Catalysed by methylenetetrahydrofolate reductase (NADH): metF (LOS86_12150).
* Maleic acid <=> Fumarate (R01087, EC 5.2.1.1). Catalysed by maleate isomerase: LOS86_07910.
* (2R)-3-Sulfolactate <=> 3-Sulfopyruvate. (2R)-3-Sulfolactate + NAD+ <=> 3-Sulfopyruvate + NADH + H+ (R07136, EC 1.1.1.37). Catalysed by malate dehydrogenase: mdh.
* L-Aspartate <=> 4-Phospho-L-aspartate. ATP + L-Aspartate <=> ADP + 4-Phospho-L-aspartate (R00480, EC 2.7.2.4). Catalysed by aspartate kinase: LOS86_12820; bifunctional aspartokinase / homoserine dehydrogenase 1: thrA (LOS86_12170).
* 4-Phospho-L-aspartate <=> L-Aspartate 4-semialdehyde. L-Aspartate 4-semialdehyde + Orthophosphate + NADP+ <=> 4-Phospho-L-aspartate + NADPH + H+ (R02291, EC 1.2.1.11). Catalysed by aspartate-semialdehyde dehydrogenase: LOS86_12915.
* D-Fructose 6-phosphate <=> D-Fructose 1,6-bisphosphate. ATP + D-Fructose 6-phosphate <=> ADP + D-Fructose 1,6-bisphosphate (R00756, EC 2.7.1.11). Catalysed by 6-phosphofructokinase 1: pfkA (LOS86_06410).
* Oxaloacetate <=> Phosphoenolpyruvate. ATP + Oxaloacetate <=> ADP + Phosphoenolpyruvate + CO2 (R00341, EC 4.1.1.49). Catalysed by phosphoenolpyruvate carboxykinase (ATP): pckA (LOS86_01505).
* (S)-Malate <=> Pyruvate + CO2. (S)-Malate + NADP+ <=> Pyruvate + CO2 + NADPH + H+ (R00216, EC 1.1.1.40). Catalysed by malate dehydrogenase (oxaloacetate-decarboxylating)(NADP+): LOS86_02035.
* (Z)-But-2-ene-1,2,3-tricarboxylate <=> (2S,3R)-3-Hydroxybutane-1,2,3-tricarboxylate. (2S,3R)-3-Hydroxybutane-1,2,3-tricarboxylate <=> (Z)-But-2-ene-1,2,3-tricarboxylate + H2O (R04425, EC 4.2.1.99). Catalysed by aconitate hydratase 2 / 2-methylisocitrate dehydratase: LOS86_10690.
* (S)-Malate <=> Oxaloacetate. (S)-Malate + Quinone <=> Oxaloacetate + Hydroquinone (R00361, EC 1.1.5.4). Catalysed by malate dehydrogenase (quinone): mqo (LOS86_10435).
* Acetaldehyde <=> Acetate. Acetaldehyde + NADP+ + H2O <=> Acetate + NADPH + H+ (R00711, EC 1.2.1.-). Catalysed by aldehyde dehydrogenase: LOS86_06015.
* Fumarate + Acetoacetate <=> 4-Fumarylacetoacetate. Acetoacetate + Fumarate <=> 4-Fumarylacetoacetate + H2O (R01364, EC 3.7.1.2). Catalysed by fumarylacetoacetase: fahA (LOS86_09395).
* Pyruvate <=> Phosphoenolpyruvate. ATP + Pyruvate <=> ADP + Phosphoenolpyruvate (R00200, EC 2.7.1.40). Catalysed by pyruvate kinase: pyk (LOS86_13275).
* Pyruvate <=> Acetyl-CoA. Pyruvate + CoA + NAD+ <=> Acetyl-CoA + CO2 + NADH + H+ (R00209, EC 1.2.1.104). Catalysed by pyruvate dehydrogenase E1 component subunit alpha: pdhA (LOS86_11870); pyruvate dehydrogenase E1 component subunit beta: LOS86_12255; dihydrolipoyl dehydrogenase: lpdA (LOS86_05325), lpdA (LOS86_05685); pyruvate dehydrogenase E2 component (dihydrolipoyllysine-residue acetyltransferase): LOS86_11865.
* Succinate semialdehyde <=> Succinate. Succinate semialdehyde + NAD+ + H2O <=> Succinate + NADH + H+ (R00713, EC 1.2.1.16). Catalysed by succinate-semialdehyde dehydrogenase / glutarate-semialdehyde dehydrogenase: LOS86_01165.
* Succinate semialdehyde <=> Succinate. Succinate semialdehyde + NADP+ + H2O <=> Succinate + NADPH + H+ (R00714, EC 1.2.1.16, 1.2.1.79). Catalysed by succinate-semialdehyde dehydrogenase / glutarate-semialdehyde dehydrogenase: LOS86_01165.
* (S)-3-Hydroxybutanoyl-CoA <=> Acetoacetyl-CoA. (S)-3-Hydroxybutanoyl-CoA + NADP+ <=> Acetoacetyl-CoA + NADPH + H+ (R01976, EC 1.1.1.157). Catalysed by 3-hydroxybutyryl-CoA dehydrogenase: LOS86_09145.
* 2-Oxoglutarate <=> Succinyl-CoA. 2-Oxoglutarate + CoA + NAD+ <=> Succinyl-CoA + CO2 + NADH + H+ (R08549, EC 1.2.1.105). Catalysed by 2-oxoglutarate dehydrogenase E1 component: LOS86_01345; dihydrolipoyl dehydrogenase: lpdA; 2-oxoglutarate dehydrogenase E2 component (dihydrolipoamide succinyltransferase): odhB (LOS86_01350), LOS86_10075.
* L-Glutamate <=> L-Glutamyl-tRNA(Glu). tRNA(Glu) + L-Glutamate + ATP <=> L-Glutamyl-tRNA(Glu) + Diphosphate + AMP (R05578, EC 6.1.1.17). Catalysed by glutamyl-tRNA synthetase: gltX (LOS86_00205).
* L-Glutamyl-tRNA(Glu) <=> (S)-4-Amino-5-oxopentanoate. L-Glutamyl-tRNA(Glu) + NADPH + H+ <=> (S)-4-Amino-5-oxopentanoate + tRNA(Glu) + NADP+ (R04109, EC 1.2.1.70). Catalysed by glutamyl-tRNA reductase: hemA (LOS86_00730).
* (S)-4-Amino-5-oxopentanoate <=> 5-Aminolevulinate. 5-Aminolevulinate <=> (S)-4-Amino-5-oxopentanoate (R02272, EC 5.4.3.8). Catalysed by glutamate-1-semialdehyde 2,1-aminomutase: hemL (LOS86_03450).
* 5-Aminolevulinate <=> Porphobilinogen. 2 5-Aminolevulinate <=> Porphobilinogen + 2 H2O (R00036, EC 4.2.1.24). Catalysed by porphobilinogen synthase: hemB (LOS86_00685).
* Porphobilinogen <=> Hydroxymethylbilane. 4 Porphobilinogen + H2O <=> Hydroxymethylbilane + 4 Ammonia (R00084, EC 2.5.1.61). Catalysed by hydroxymethylbilane synthase: hemC (LOS86_00725).
* Hydroxymethylbilane <=> Uroporphyrinogen III. Hydroxymethylbilane <=> Uroporphyrinogen III + H2O (R03165, EC 4.2.1.75). Catalysed by uroporphyrinogen-III synthase: LOS86_00710, LOS86_01510.
* 3-Phospho-D-glycerate <=> 3-Phosphonooxypyruvate. 3-Phospho-D-glycerate + NAD+ <=> 3-Phosphonooxypyruvate + NADH + H+ (R01513, EC 1.1.1.95). Catalysed by D-3-phosphoglycerate dehydrogenase / 2-oxoglutarate reductase: LOS86_01050, LOS86_09960.
* Glycerone phosphate <=> Methylglyoxal. Glycerone phosphate <=> Methylglyoxal + Orthophosphate (R01016, EC 4.2.3.3). Catalysed by methylglyoxal synthase: LOS86_06425.
* D-Ribose 5-phosphate <=> 5-Phospho-alpha-D-ribose 1-diphosphate. ATP + D-Ribose 5-phosphate <=> AMP + 5-Phospho-alpha-D-ribose 1-diphosphate (R01049, EC 2.7.6.1). Catalysed by ribose-phosphate pyrophosphokinase: LOS86_13075.
* L-Serine <=> O-Acetyl-L-serine. L-Serine + Acetyl-CoA <=> O-Acetyl-L-serine + CoA (R00586, EC 2.3.1.30). Catalysed by serine O-acetyltransferase: LOS86_11010.
* L-Serine <=> 5,10-Methylenetetrahydromethanopterin. L-Serine + 5,6,7,8-Tetrahydromethanopterin <=> 5,10-Methylenetetrahydromethanopterin + Glycine + H2O (R09099, EC 2.1.2.1). Catalysed by glycine hydroxymethyltransferase: LOS86_09390.
* 2-Phospho-D-glycerate <=> 3-Phospho-D-glycerate (R01518, EC 5.4.2.12). Catalysed by 2,3-bisphosphoglycerate-independent phosphoglycerate mutase: gpmI (LOS86_02515).
* alpha-D-Glucose 6-phosphate <=> beta-D-Fructose 6-phosphate (R02740, EC 5.3.1.9). Catalysed by glucose-6-phosphate isomerase: pgi.
* Homogentisate <=> 4-Maleylacetoacetate. Homogentisate + Oxygen <=> 4-Maleylacetoacetate (R02519, EC 1.13.11.5). Catalysed by homogentisate 1,2-dioxygenase: LOS86_13330.
* 2,5-Dihydroxybenzoate <=> Maleylpyruvate. 2,5-Dihydroxybenzoate + Oxygen <=> Maleylpyruvate (R02656, EC 1.13.11.4). Catalysed by gentisate 1,2-dioxygenase: LOS86_07900.
* 4-Hydroxybenzoate <=> 4-Hydroxybenzoyl-CoA. 4-Hydroxybenzoyl-CoA + H2O <=> 4-Hydroxybenzoate + CoA (R01301, EC 3.1.2.23). Catalysed by 4-hydroxybenzoyl-CoA thioesterase: LOS86_07885.
* L-Aspartate 4-semialdehyde <=> (2S,4S)-4-Hydroxy-2,3,4,5-tetrahydrodipicolinate. L-Aspartate 4-semialdehyde + Pyruvate <=> (2S,4S)-4-Hydroxy-2,3,4,5-tetrahydrodipicolinate + H2O (R10147, EC 4.3.3.7). Catalysed by 4-hydroxy-tetrahydrodipicolinate synthase: dapA (LOS86_09235).
* 3-Hydroxypimeloyl-CoA <=> 3-Oxopimeloyl-CoA. 3-Hydroxypimeloyl-CoA + NAD+ <=> 3-Oxopimeloyl-CoA + NADH + H+ (R05305, EC 1.1.1.35). Catalysed by 3-hydroxyacyl-CoA dehydrogenase: LOS86_08320.
* 3-Oxopimeloyl-CoA <=> Glutaryl-CoA. 3-Oxopimeloyl-CoA + CoA <=> Glutaryl-CoA + Acetyl-CoA (R05586, EC 2.3.1.16). Catalysed by acetyl-CoA acyltransferase: LOS86_08325.
* Ammonia <=> L-Glutamine. ATP + L-Glutamate + Ammonia <=> ADP + Orthophosphate + L-Glutamine (R00253, EC 6.3.1.2). Catalysed by glutamine synthetase: LOS86_09615.
* 3'-Phosphoadenylyl sulfate <=> Adenylyl sulfate. 3'-Phosphoadenylyl sulfate + H2O <=> Adenylyl sulfate + Orthophosphate (R00508, EC 3.1.3.7). Catalysed by bifunctional oligoribonuclease and PAP phosphatase NrnA: LOS86_10605.
* O-Succinyl-L-homoserine + Hydrogen sulfide <=> L-Homocysteine + Succinate (R01288, EC 2.5.1.-). Catalysed by O-succinylhomoserine sulfhydrylase: LOS86_12165.
* Hydrogen sulfide <=> Polysulfide. n Hydrogen sulfide + n Quinone <=> Polysulfide + n Hydroquinone (R10152, EC 1.8.5.4). Catalysed by sulfide:quinone oxidoreductase: LOS86_01770.
* Anthranilate <=> Anthraniloyl-CoA. ATP + Anthranilate + CoA <=> AMP + Diphosphate + Anthraniloyl-CoA (R00982, EC 6.2.1.32). Catalysed by 2-aminobenzoate-CoA ligase: LOS86_07880.
* Anthraniloyl-CoA <=> 2-Amino-5-oxocyclohex-1-enecarbonyl-CoA. Anthraniloyl-CoA + Oxygen + 2 NADH + 2 H+ <=> 2-Amino-5-oxocyclohex-1-enecarbonyl-CoA + H2O + 2 NAD+ (R03998, EC 1.14.13.40). Catalysed by anthraniloyl-CoA monooxygenase: LOS86_07875.
* Anthraniloyl-CoA <=> 2-Amino-5-oxocyclohex-1-enecarbonyl-CoA. Anthraniloyl-CoA + Oxygen + 2 NADPH + 2 H+ <=> 2-Amino-5-oxocyclohex-1-enecarbonyl-CoA + H2O + 2 NADP+ (R03999, EC 1.14.13.40). Catalysed by anthraniloyl-CoA monooxygenase: LOS86_07875.
* UDP-glucose <=> UDP-glucuronate. UDP-glucose + H2O + 2 NAD+ <=> UDP-glucuronate + 2 NADH + 2 H+ (R00286, EC 1.1.1.22). Catalysed by UDPglucose 6-dehydrogenase: LOS86_11410.
* O-Phospho-L-serine <=> L-Serine. O-Phospho-L-serine + H2O <=> L-Serine + Orthophosphate (R00582, EC 3.1.3.3). Catalysed by phosphoserine phosphatase: serB (LOS86_06480).
* D-Fructose 1-phosphate <=> Glycerone phosphate. D-Fructose 1-phosphate <=> Glycerone phosphate + D-Glyceraldehyde (R02568, EC 4.1.2.13). Catalysed by fructose-bisphosphate aldolase, class II: fbaA.
* D-Glucose 1-phosphate <=> alpha-D-Glucose. D-Glucose 1-phosphate + H2O <=> alpha-D-Glucose + Orthophosphate (R00947, EC 3.1.3.10). Catalysed by glucose-1-phosphatase: LOS86_03940.
* D-Glucose 1-phosphate <=> alpha-D-Glucose 6-phosphate (R00959, EC 5.4.2.2). Catalysed by phosphoglucomutase: LOS86_04405.
* Butanoyl-CoA <=> Crotonoyl-CoA. Butanoyl-CoA + NAD+ <=> Crotonoyl-CoA + NADH + H+ (R01171, EC 1.3.1.44). Catalysed by enoyl-[acyl-carrier protein] reductase / trans-2-enoyl-CoA reductase (NAD+): LOS86_09205.
* Pyridoxamine <=> Pyridoxal. Pyridoxamine + H2O + Oxygen <=> Pyridoxal + Ammonia + Hydrogen peroxide (R01710, EC 1.4.3.5). Catalysed by pyridoxamine 5'-phosphate oxidase: pdxH (LOS86_08235).
* Pyridoxine <=> Pyridoxal. Pyridoxine + Oxygen <=> Pyridoxal + Hydrogen peroxide (R01711, EC 1.4.3.5). Catalysed by pyridoxamine 5'-phosphate oxidase: pdxH.
* L-Threonine <=> Glycine. L-Threonine <=> Glycine + Acetaldehyde (R00751, EC 4.1.2.48). Catalysed by threonine aldolase: LOS86_06250.
* L-Homoserine <=> L-Aspartate 4-semialdehyde. L-Homoserine + NAD+ <=> L-Aspartate 4-semialdehyde + NADH + H+ (R01773, EC 1.1.1.3). Catalysed by bifunctional aspartokinase / homoserine dehydrogenase 1: thrA.
* L-Homoserine <=> L-Aspartate 4-semialdehyde. L-Homoserine + NADP+ <=> L-Aspartate 4-semialdehyde + NADPH + H+ (R01775, EC 1.1.1.3). Catalysed by bifunctional aspartokinase / homoserine dehydrogenase 1: thrA.
* LL-2,6-Diaminoheptanedioate <=> meso-2,6-Diaminoheptanedioate (R02735, EC 5.1.1.7). Catalysed by diaminopimelate epimerase: dapF (LOS86_03885).
* meso-2,6-Diaminoheptanedioate <=> L-Lysine. meso-2,6-Diaminoheptanedioate <=> L-Lysine + CO2 (R00451, EC 4.1.1.20). Catalysed by diaminopimelate decarboxylase: lysA (LOS86_09495).
* D-Allose 6-phosphate <=> D-Allulose 6-phosphate (R09030, EC 5.3.1.6). Catalysed by ribose 5-phosphate isomerase B: rpiB.
* 3-Hydroxy-3-(4-methylpent-3-en-1-yl)glutaryl-CoA <=> 7-Methyl-3-oxo-6-octenoyl-CoA. 3-Hydroxy-3-(4-methylpent-3-en-1-yl)glutaryl-CoA <=> 7-Methyl-3-oxo-6-octenoyl-CoA + Acetate (R08090, EC 4.1.3.4). Catalysed by hydroxymethylglutaryl-CoA lyase: LOS86_05050.
* 7-Methyl-3-oxo-6-octenoyl-CoA <=> 5-Methylhex-4-enoyl-CoA + Acetyl-CoA. 7-Methyl-3-oxo-6-octenoyl-CoA + CoA <=> 5-Methylhex-4-enoyl-CoA + Acetyl-CoA (R08091, EC 2.3.1.16). Catalysed by acetyl-CoA acyltransferase: LOS86_08325.
* 5-Methyl-3-oxo-4-hexenoyl-CoA <=> 3-Methylcrotonyl-CoA. 5-Methyl-3-oxo-4-hexenoyl-CoA + CoA <=> 3-Methylcrotonyl-CoA + Acetyl-CoA (R08095, EC 2.3.1.16). Catalysed by acetyl-CoA acyltransferase: LOS86_08325.
* O-Phospho-L-serine <=> 3-Phosphonooxypyruvate. O-Phospho-L-serine + 2-Oxoglutarate <=> 3-Phosphonooxypyruvate + L-Glutamate (R04173, EC 2.6.1.52). Catalysed by phosphoserine aminotransferase: serC (LOS86_09955).
* 2,3,4,5-Tetrahydrodipicolinate <=> (2S,4S)-4-Hydroxy-2,3,4,5-tetrahydrodipicolinate. 2,3,4,5-Tetrahydrodipicolinate + NAD+ + H2O <=> (2S,4S)-4-Hydroxy-2,3,4,5-tetrahydrodipicolinate + NADH + H+ (R04198, EC 1.17.1.8). Catalysed by 4-hydroxy-tetrahydrodipicolinate reductase: dapB (LOS86_03790).
* 2,3,4,5-Tetrahydrodipicolinate <=> (2S,4S)-4-Hydroxy-2,3,4,5-tetrahydrodipicolinate. 2,3,4,5-Tetrahydrodipicolinate + NADP+ + H2O <=> (2S,4S)-4-Hydroxy-2,3,4,5-tetrahydrodipicolinate + NADPH + H+ (R04199, EC 1.17.1.8). Catalysed by 4-hydroxy-tetrahydrodipicolinate reductase: dapB.
* 2,3,4,5-Tetrahydrodipicolinate <=> N-Succinyl-2-L-amino-6-oxoheptanedioate. Succinyl-CoA + 2,3,4,5-Tetrahydrodipicolinate + H2O <=> CoA + N-Succinyl-2-L-amino-6-oxoheptanedioate (R04365, EC 2.3.1.117). Catalysed by 2,3,4,5-tetrahydropyridine-2,6-dicarboxylate N-succinyltransferase: LOS86_10440.
* N-Succinyl-LL-2,6-diaminoheptanedioate <=> N-Succinyl-2-L-amino-6-oxoheptanedioate. N-Succinyl-LL-2,6-diaminoheptanedioate + 2-Oxoglutarate <=> N-Succinyl-2-L-amino-6-oxoheptanedioate + L-Glutamate (R04475, EC 2.6.1.17). Catalysed by acetylornithine/N-succinyldiaminopimelate aminotransferase: LOS86_10385.
* Benzoylacetyl-CoA <=> Benzoyl-CoA. Benzoylacetyl-CoA + CoA <=> Benzoyl-CoA + Acetyl-CoA (R05506, EC 2.3.1.16). Catalysed by acetyl-CoA acyltransferase: LOS86_08325.
* Phenylacetonitrile <=> Phenylacetic acid. Phenylacetonitrile + 2 H2O <=> Phenylacetic acid + Ammonia (R07855, EC 3.5.5.1). Catalysed by nitrilase: LOS86_07890.
* Benzonitrile <=> Benzoate. Benzonitrile + 2 H2O <=> Benzoate + Ammonia (R05591, EC 3.5.5.1). Catalysed by nitrilase: LOS86_07890.
* 3,24-Dioxocholest-4-en-26-oyl-CoA <=> 3-Oxochol-4-en-24-oyl-CoA. 3,24-Dioxocholest-4-en-26-oyl-CoA + CoA <=> 3-Oxochol-4-en-24-oyl-CoA + Propanoyl-CoA (R13467, EC 2.3.1.16). Catalysed by acetyl-CoA acyltransferase: LOS86_08325.
* 3,22-Dioxochol-4-en-24-oyl-CoA <=> 3-Oxopregnene-20-carboxyl-CoA. 3,22-Dioxochol-4-en-24-oyl-CoA + CoA <=> 3-Oxopregnene-20-carboxyl-CoA + Acetyl-CoA (R13471, EC 2.3.1.16). Catalysed by acetyl-CoA acyltransferase: LOS86_08325.
* 3-[(3aS,4S,5R,7aS)-5-Hydroxy-7a-methyl-1-oxooctahydro-1H-inden-4-yl]-3-oxopropanoyl-CoA <=> (3aS,4S,5R,7aS)-5-Hydroxy-7a-methyl-1-oxooctahydro-1H-indene-4-carboxyl-CoA + Acetyl-CoA. 3-[(3aS,4S,5R,7aS)-5-Hydroxy-7a-methyl-1-oxooctahydro-1H-inden-4-yl]-3-oxopropanoyl-CoA + CoA <=> (3aS,4S,5R,7aS)-5-Hydroxy-7a-methyl-1-oxooctahydro-1H-indene-4-carboxyl-CoA + Acetyl-CoA (R13479, EC 2.3.1.16). Catalysed by acetyl-CoA acyltransferase: LOS86_08325.
* 9-Carboxy-6-methyl-3,7-dioxononanoyl-CoA <=> 7-Carboxy-4-methyl-5-oxoheptanoyl-CoA. 9-Carboxy-6-methyl-3,7-dioxononanoyl-CoA + CoA <=> 7-Carboxy-4-methyl-5-oxoheptanoyl-CoA + Acetyl-CoA (R13483, EC 2.3.1.16). Catalysed by acetyl-CoA acyltransferase: LOS86_08325.

Other genes on the map
* LOS86_01660: 2Fe-2S iron-sulfur cluster-binding protein [K04755]

Name of this pathway: Microbial metabolism in diverse environments - Flavobacterium cyclinae
KEGG pathway fcc01120
Class: Pathway map

Modules complete in this genome
* Pentose phosphate pathway, non-oxidative phase, fructose-6P => ribose-5P (M00007)
